Path2Models BMID000000140763: Biotin metabolism
Organism: Salinispora arenicola (strain CNS-205)
14 reactions and 24 genes.
The model assigns no subsystems; reactions are grouped by the KEGG pathway of their KEGG reaction, so a group may be only a fragment of its pathway. Arrows are two-way because the pipeline did not curate directions.

reaction | equation | compartment | EC | gene rule | PMID
Biotinyl-5'-AMP:apo-[carboxylase] ligase (AMP-forming) | H(+) + AMP + Holo-[carboxylase] ⇌ biotinyl-5'-AMP + Apo-[carboxylase] | intracellular | 6.3.4.10, 6.3.4.11, 6.3.4.15, 6.3.4.9 | Sare_0803 | -
biotin:CoA ligase (AMP-forming) | H(+) + ATP + biotin ⇌ diphosphate(3-) + biotinyl-5'-AMP | intracellular | 6.2.1.11, 6.3.4.10, 6.3.4.11, 6.3.4.15, 6.3.4.9 | Sare_0803 | -
6-Carboxyhyxanoate:CoA ligase (AMP-forming) | diphosphate(3-) + AMP + pimeloyl-CoA(5-) ⇌ CoA + pimelate(2-) + ATP | intracellular | 6.2.1.14 | MetaCyc_GH66_3220_MONOMER | -
dethiobiotin:sulfur sulfurtransferase | 2 H(+) + dethiobiotin(1-) + 2 S-adenosyl-L-methionine + 2 e(-) + a sulfur acceptor ⇌ biotin + 2 5'-deoxyadenosine + 2 L-methionine zwitterion | intracellular | 2.8.1.6 | Sare_1518 | -
7,8-Diaminononanoate:carbon-dioxide cyclo-ligase | 3 H(+) + dethiobiotin(1-) + ADP + phosphate ⇌ 7,8-diaminononanoate cation + CO(2) + ATP | intracellular | 6.3.3.3 | Sare_1520 or MetaCyc_GH66_1543_MONOMER | -
6-Carboxyhexanoyl-CoA:L-alanine C-carboxyhexanoyltransferase (decarboxylating) | H(+) + L-alanine zwitterion + pimeloyl-CoA(5-) ⇌ 8-amino-7-oxononanoic acid zwitterion + CoA + CO(2) | intracellular | 2.3.1.47 | Sare_1519 or MetaCyc_GH66_1542_MONOMER or MetaCyc_GH66_3220_MONOMER | -
S-Adenosyl-L-methionine:8-amino-7-oxononanoate aminotransferase | 8-amino-7-oxononanoic acid zwitterion + S-adenosyl-L-methionine ⇌ 7,8-diaminononanoate cation + S-adenosyl-4-methylthio-2-oxobutanoate | intracellular | 2.6.1.62 | Sare_1851 or MetaCyc_GH66_1879_MONOMER or MetaCyc_GH66_5001_MONOMER | -
RXN-11484.c | 8-amino-7-oxononanoic acid zwitterion + CO(2) + holo-[acyl-carrier protein] ⇌ Pimelyl-[acyl-carrier protein] + L-alanine zwitterion | intracellular | 2.3.1.47 | Sare_1519 | -
glutaryl-[acp]-methyl-ester:malonyl-[acyl-carrier protein] C-acyltransferase (decarboxylating) | CO(2) + holo-[acyl-carrier protein] + 3-Ketopimeloyl-[acp] methyl ester ⇌ carboxyacetyl-[acyl-carrier protein] + Glutaryl-[acp] methyl ester | intracellular | 2.3.1.179, 2.3.1.41 | Sare_2674 or Sare_3623 | -
glutaryl-[acp]-methyl-ester:NADP+ oxidoreductase | H(+) + NADPH + Enoylglutaryl-[acp] methyl ester ⇌ NADP(+) + Glutaryl-[acp] methyl ester | intracellular | 1.3.1.10 | Sare_3250 | -
3-hydroxyglutaryl-[acp]-methyl-ester:NADP+ oxidoreductase | H(+) + NADPH + 3-Ketoglutaryl-[acp] methyl ester ⇌ NADP(+) + 3-Hydroxyglutaryl-[acp] methyl ester | intracellular | 1.1.1.100 | Sare_0147 or Sare_0295 or Sare_0445 or Sare_0671 or Sare_1066 or Sare_1306 or Sare_2813 or Sare_2959 or Sare_3251 or Sare_3297 or Sare_4049 | -
3-hydroxypimeloyl-[acp]-methyl-ester:NADP+ oxidoreductase | H(+) + NADPH + 3-Ketopimeloyl-[acp] methyl ester ⇌ NADP(+) + 3-Hydroxypimeloyl-[acp] methyl ester | intracellular | 1.1.1.100 | Sare_0147 or Sare_0295 or Sare_0445 or Sare_0671 or Sare_1066 or Sare_1306 or Sare_2813 or Sare_2959 or Sare_3251 or Sare_3297 or Sare_4049 | -
pimelyl-[acyl-carrier protein]-methyl-ester:NADP+ oxidoreductase | H(+) + NADPH + Enoylpimeloyl-[acp] methyl ester ⇌ Pimelyl-[acyl-carrier protein] methyl ester + NADP(+) | intracellular | 1.3.1.10 | Sare_3250 | -
malonyl-[acyl-carrier protein]-methyl-ester:malonyl-[acyl-carrier protein] C-acyltransferase | CO(2) + holo-[acyl-carrier protein] + 3-Ketoglutaryl-[acp] methyl ester ⇌ carboxyacetyl-[acyl-carrier protein] + Malonyl-[acp] methyl ester | intracellular | 2.3.1.179, 2.3.1.41 | Sare_2674 or Sare_3623 | -

Genes: Sare_0803, Sare_1518, Sare_1520, MetaCyc_GH66_1543_MONOMER, Sare_1851, MetaCyc_GH66_1879_MONOMER, MetaCyc_GH66_5001_MONOMER, Sare_1519, MetaCyc_GH66_1542_MONOMER, MetaCyc_GH66_3220_MONOMER, Sare_0147, Sare_0295, Sare_0445, Sare_0671, Sare_1066, Sare_1306, Sare_2813, Sare_2959, Sare_3251, Sare_3297, Sare_4049, Sare_3250, Sare_2674, Sare_3623